M_xanthus_model_V4 (BondonMickael/M_xanthus-E_coli-Predation): genome-scale metabolic model of an organism or community that the file does not name
File M_xanthus_model_V4.xml in the GitHub repository BondonMickael/M_xanthus-E_coli-Predation.

The model has 1339 reactions, 1224 metabolites and 1188 genes. Metabolites by compartment: cytosol 1138, extracellular space 86.
The model file names no subsystems; reactions are grouped by the subsystem or pathway that their identifiers have in BiGG, VMH, KEGG or MetaCyc, so a group may be only a fragment of its pathway.

Subsystems (reactions, genes):
- Reactions with no subsystem: 164, 208
- Glycerophospholipid metabolism: 97, 25
- Exchange and demand reactions: 88, 0
- Purine metabolism: 69, 85
- Pyrimidine metabolism: 64, 43
- Transport: 45, 77
- Fatty acid biosynthesis: 37, 40
- Arginine and proline metabolism: 28, 66
- Transport, Inner Membrane: 28, 31
- Glycine, serine and threonine metabolism: 26, 49
- Valine, leucine and isoleucine degradation: 25, 32
- Porphyrin and chlorophyll metabolism: 24, 14
- Cysteine and methionine metabolism: 22, 37
- Glycolysis / Gluconeogenesis: 21, 40
- Folate biosynthesis: 19, 17
- Fatty acid elongation: 19, 16
- Nicotinate and nicotinamide metabolism: 18, 28
- Phenylalanine, tyrosine and tryptophan biosynthesis: 18, 24
- Alanine, aspartate and glutamate metabolism: 17, 88
- Fatty Acid Degradation: 15, 34
- Lysine biosynthesis: 15, 14
- Pentose phosphate pathway: 15, 15
- Ubiquinone and other terpenoid-quinone biosynthesis: 15, 22
- Histidine metabolism: 14, 14
- Lipopolysaccharide biosynthesis: 14, 19
- Citrate cycle (TCA cycle): 12, 11
- Pantothenate and CoA biosynthesis: 12, 10
- Riboflavin metabolism: 11, 7
- Terpenoid backbone biosynthesis: 10, 8
- Thiamine metabolism: 10, 9
- One carbon pool by folate: 10, 15
- Amino sugar and nucleotide sugar metabolism: 10, 8
- Transport, Outer Membrane Porin: 10, 6
- Transport, extracellular: 9, 8
- Peptidoglycan biosynthesis: 8, 5
- Fructose and mannose metabolism: 8, 9
- Vitamin B6 metabolism: 8, 5
- Methane metabolism: 8, 9
- Alternate Carbon Metabolism: 8, 8
- Murein Recycling: 8, 5
- Cell Envelope Biosynthesis: 8, 10
- Pyruvate metabolism: 8, 9
- biotin biosynthesis I: 8, 15
- Streptomycin biosynthesis: 7, 8
- Glyoxylate and dicarboxylate metabolism: 7, 15
- Galactose metabolism: 7, 11
- Oxidative Phosphorylation: 7, 10
- Phenylalanine metabolism: 7, 28
- Starch and sucrose metabolism: 7, 8
- Glutathione metabolism: 6, 14
- Tyrosine metabolism: 6, 6
- Tryptophan metabolism: 6, 5
- Inorganic Ion Transport and Metabolism: 6, 62
- Biotin metabolism: 6, 4
- Valine, leucine and isoleucine biosynthesis: 6, 3
- molybdenum cofactor biosynthesis: 6, 7
- Lipid Metabolism: 5, 2
- Carotenoid biosynthesis: 5, 3
- Cofactor and Prosthetic Group Biosynthesis: 5, 2
- Lysine degradation: 5, 9
- Sulfur metabolism: 5, 12
- Pentose and glucuronate interconversions: 4, 4
- beta-Alanine metabolism: 4, 10
- Propanoate metabolism: 4, 13
- Synthesis and degradation of ketone bodies: 4, 7
- Glycerolipid metabolism: 4, 18
- Benzoate degradation: 3, 7
- Amino Acid Metabolism: 3, 5
- Cysteine Metabolism: 3, 5
- superpathway of chorismate metabolism: 3, 3
- Nitrogen metabolism: 3, 3
- Inositol phosphate metabolism: 3, 2
- D-Glutamine and D-glutamate metabolism: 3, 3
- staphyloxanthin biosynthesis: 3, 1
- Biosynthesis of siderophore group nonribosomal peptides: 2, 2
- Lipids: 2, 12
- Methionine Metabolism: 2, 3
- Purine and Pyrimidine Biosynthesis: 2, 2
- Carbon fixation in photosynthetic organisms: 2, 2
- Murein Biosynthesis: 2, 2
- Butanoate metabolism: 2, 10
- Citric Acid Cycle: 2, 5
- Respiration: 2, 1
- Geraniol degradation: 2, 2
- adenosylcobalamin biosynthesis II (aerobic): 2, 1
- D-Alanine metabolism: 2, 3
- Transport, Mitochondrial: 2, 2
- aerobic respiration I (cytochrome c): 2, 11
- long-chain fatty acid activation: 2, 9
- Nucleotide Salvage Pathway: 2, 1
- thiazole biosynthesis II (aerobic bacteria): 2, 2
- bis(guanylyl molybdenum cofactor) biosynthesis: 2, 1
- Threonine and Lysine Metabolism: 1, 1
- superpathway of (Kdo)2-lipid A biosynthesis: 1, 1
- (aminomethyl)phosphonate degradation: 1, 3
- Valine, leucine, and isoleucine metabolism: 1, 1
- Transport, Outer Membrane: 1, 1
- Transport, Nuclear: 1, 2
- sporopollenin precursors biosynthesis: 1, 1
- Selenoamino acid metabolism: 1, 1
- poly(ribitol phosphate) wall teichoic acid biosynthesis I (B. subtilis): 1, 1
- Cyanoamino acid metabolism: 1, 1
- Steroid hormone biosynthesis: 1, 4
- L-lysine biosynthesis I: 1, 1
- Teichoic acid biosynthesis: 1, 1
- superpathway of phospholipid biosynthesis I (bacteria): 1, 1
- Peptidoglycan Metabolism: 1, 1
- superoxide radicals degradation: 1, 2
- choline-O-sulfate degradation: 1, 1
- Oxidoreduction of electron transfer metabolites: 1, 14
- rubber biosynthesis: 1, 1
- Lipid A-core biosynthesis (E. coli K-12): 1, 1
- glycerol degradation V: 1, 1
- formaldehyde oxidation II (glutathione-dependent): 1, 1
- heterolactic fermentation: 1, 1
- superpathway of methylglyoxal degradation: 1, 1
- vancomycin resistance I: 1, 1
- Biosynthesis of unsaturated fatty acids: 1, 1
- ophiobolin F biosynthesis: 1, 1
- enterobacterial common antigen biosynthesis: 1, 2
- pyruvate fermentation to hexanol (engineered): 1, 3
- Methionine and cysteine metabolism: 1, 1
- Carbon fixation pathways in prokaryotes: 1, 5
- Carbohydrates and related molecules: 1, 1
- trehalose biosynthesis I: 1, 1
- Nucleotide Metabolism: 1, 1
- arsenic detoxification (mammals): 1, 1
- Aminobenzoate degradation: 1, 2
- superpathway of histidine, purine, and pyrimidine biosynthesis: 1, 1
- 9-decynoate biosynthesis: 1, 5
- Cofactor and Prosthetic Group Metabolism: 1, 1
- muropeptide degradation: 1, 1
- sedoheptulose bisphosphate bypass: 1, 2
- Alternate Carbon: 1, 1
- pentose phosphate pathway (oxidative branch) I: 1, 1
- Fatty acid activation: 1, 9
- aminopropanol phosphate biosynthesis II: 1, 1
- ROS Detoxification: 1, 2
- Sphingolipid metabolism: 1, 1
- cytidylyl molybdenum cofactor biosynthesis: 1, 1
- pyruvate fermentation to acetate and lactate I: 1, 5
- S-methyl-5'-thioadenosine degradation III: 1, 1
- ATP biosynthesis: 1, 9
- thiamine diphosphate biosynthesis I (E. coli): 1, 1
- biotin biosynthesis II: 1, 1
- guanylyl molybdenum cofactor biosynthesis: 1, 1
- assimilatory sulfate reduction III: 1, 1
- lipoate biosynthesis and incorporation III (Bacillus): 1, 1
- Entner-Doudoroff pathway III (semi-phosphorylative): 1, 7
- thioredoxin pathway: 1, 3
- glycogen degradation I: 1, 1
- Transport, Endoplasmic Reticular: 1, 0
- Cofactor biosynthesis: Thiamine (B1): 1, 0
- iron reduction and absorption: 1, 0
- Toluene degradation: 1, 0
- Cofactor and Prosthetic Group Biosynthesis, Thiamine Metabolism: 1, 0
- Intracellular demand: 1, 0
- L-valine degradation I: 1, 3
- Transport, Peroxisomal: 1, 1

Biomass reaction GramNegativeBiomass: 0.00160004 10-Formyltetrahydrofolate + 0.00160004 2-Demethylmenaquinone 8 + 0.00160004 5-Methyltetrahydrofolate + 0.00160004 ACP + 0.00160004 Fe2+ + 0.00160004 fe3 + 0.544167 Protein + 0.0320793 Peptidoglycan polymer (n subunits) + 0.191167 mRNA + 0.0248035 Stearoylcardiolipin (B. subtilis) + 0.00160004 Calomide + 0.00160004 S-Adenosyl-L-methionine + 40 ATP + 0.00160004 Ca2+ + 0.00160004 Cl- + 0.00160004 CoA + 0.00160004 Co2+ + 0.00160004 Cu2+ + 0.0121667 DNA + 0.00160004 FAD + 0.00160004 GSH + 40 H2O + 0.00160004 K+ + 0.0320793 Lauroyl-KDO2-lipid IV(A) + 0.00160004 Mg + 0.00160004 Mn2+ + 0.00160004 Menaquinone 8 + 0.00160004 NAD + 0.00160004 NADP + 0.0248035 phosphatidylethanolamine dioctadecanoyl + 0.0248035 Phosphatidylglycerol dioctadecanoyl + 0.00160004 Heme + 0.00160004 Putrescine + 0.00160004 Pyridoxal phosphate + 0.00160004 Ubiquinone-8 + 0.00160004 Riboflavin + 0.00160004 Siroheme + 0.00160004 Sulfate + 0.00160004 Spermidine + 0.00160004 Tetrahydrofolate + 0.00160004 TPP + 0.0320793 Bactoprenyl diphosphate + 0.00160004 Zn2+ => Biomass + 0.0320793 Peptidoglycan polymer (n-1 subunits) + 40 ADP + 0.00160004 apo-ACP + 0.00160004 Cobinamide + 0.00160004 Dimethylbenzimidazole + 39.0107 H+ + 39.9984 Phosphate